One subsystem of Saccharomyces_cerevisiae_(baker's_yeast)_SEED_model (yw595/SEED), a genome-scale metabolic model of Saccharomyces cerevisiae: 10 reactions and 5 genes.
The model file names no subsystems; reactions are grouped by the subsystem or pathway that their identifiers have in BiGG, VMH, KEGG or MetaCyc, so a group may be only a fragment of its pathway.

- H+ + 4-Methyl-5--2-phosphoethyl-thiazole + 4-Amino-2-methyl-5-diphosphomethylpyrimidine ⇌ PPi + Thiamine phosphate in the cytosol. 2-Methyl-4-amino-5-hydroxymethylpyrimidine-diphosphate:4-methyl-5- (EC 2.5.1.3), encoded by THI6.
- ATP + Thiamine phosphate ⇌ ADP + TPP in the cytosol. ATP:thiamin-phosphate phosphotransferase (EC 2.7.4.16), encoded by unknown gene.
- ATP + TPP ⇌ ADP + Thiamin triphosphate in the cytosol. ATP:thiamin pyrophosphotransferase (EC 2.7.4.15), encoded by THI80.
- ATP + Thiamin ⇌ AMP + TPP in the cytosol. ATP:thiamin pyrophosphotransferase (EC 2.7.6.2), encoded by THI80.
- H2O + Thiamine phosphate → Phosphate + H+ + Thiamin in the cytosol. thiamin phosphatase, extracellular (EC 3.1.3.-), encoded by PHO3.
- H2O + Thiamin ⇌ H+ + Toxopyrimidine + 4-Methyl-5--2-hydroxyethyl-thiazole in the cytosol. Thiamin hydrolase (EC 3.5.99.2), encoded by unknown gene.
- ATP + Toxopyrimidine ⇌ ADP + 4-Amino-5-phosphomethyl-2-methylpyrimidine in the cytosol. ATP:4-amino-5-hydroxymethyl-2-methylpyrimidine 5-phosphotransferase (EC 2.7.1.49), encoded by YOL055CorYPL258CorYPR121W.
- ATP + 4-Amino-5-phosphomethyl-2-methylpyrimidine ⇌ ADP + 4-Amino-2-methyl-5-diphosphomethylpyrimidine in the cytosol. ATP:4-amino-2-methyl-5-phosphomethylpyrimidine phosphotransferase (EC 2.7.4.7), encoded by YOL055CorYPL258C.
- ATP + 4-Methyl-5--2-hydroxyethyl-thiazole ⇌ ADP + 4-Methyl-5--2-phosphoethyl-thiazole in the cytosol. ATP:4-methyl-5-(2-hydroxyethyl)-thiazole 2-phosphotransferase (EC 2.7.1.50), encoded by THI6.
- H2O + Thiamine phosphate → Phosphate + H+ + Thiamin in the cytosol. thiamin phosphatase, extracellular (EC 3.1.3.-), encoded by PHO3.

Subsystem: Thiamine metabolism